Pathway: Metabolic pathways - Thalassotalea sp. HSM 43 (part 8 of 8)
KEGG pathway tht01100
Organism: Thalassotalea sp. HSM 43 (Prokaryotes > Bacteria > other Gammaproteobacteria > Thalassotalea)
Derived from the reference map by orthology, which does not show that the pathway is active here.

## Further reactions
- Lactosylceramide sulfate <=> Gangliotriaosylceramide-II3 sulfate. Gangliotriaosylceramide-II3 sulfate + H2O <=> Lactosylceramide sulfate + N-Acetyl-D-galactosamine (R12963, EC 3.2.1.52). Catalysed by hexosaminidase: E2K93_13985.
- Lactosylceramide <=> Lactosylceramide sulfate. Lactosylceramide sulfate + H2O <=> Lactosylceramide + Sulfate (R12961, EC 3.1.6.8). Catalysed by arylsulfatase A: E2K93_07425.
- Glutathione <=> Cys-Gly. Glutathione + H2O <=> Cys-Gly + L-Glutamate (R00494, EC 3.4.19.13). Catalysed by gamma-glutamyltranspeptidase / glutathione hydrolase: ggt (E2K93_11270), ggt (E2K93_14935).
- Cys-Gly <=> Glycine + L-Cysteine. Cys-Gly + H2O <=> L-Cysteine + Glycine (R00899, EC 3.4.11.1, 3.4.11.2, 3.4.11.23, 3.4.13.-). Catalysed by leucyl aminopeptidase: E2K93_01305, pepA (E2K93_11675); aminopeptidase N: pepN (E2K93_16260); dipeptidase D: E2K93_06295; PepB aminopeptidase: pepB (E2K93_10230).
- Glutathione <=> (5-L-Glutamyl)-L-amino acid. Glutathione + L-Amino acid <=> Cys-Gly + (5-L-Glutamyl)-L-amino acid (R01262, EC 2.3.2.2). Catalysed by gamma-glutamyltranspeptidase / glutathione hydrolase: ggt.
- Glutathione <=> R-S-Glutathione. RX + Glutathione <=> Halide + R-S-Glutathione (R03522, EC 2.5.1.18). Catalysed by glutathione S-transferase: E2K93_06740, E2K93_10610, E2K93_11750, E2K93_13670, E2K93_16475.
- R-S-Glutathione <=> R-S-Cysteinylglycine. R-S-Glutathione + H2O <=> R-S-Cysteinylglycine + L-Glutamate (R03916, EC 2.3.2.2). Catalysed by gamma-glutamyltranspeptidase / glutathione hydrolase: ggt.
- R-S-Cysteinylglycine <=> S-Substituted L-cysteine. R-S-Cysteinylglycine + H2O <=> S-Substituted L-cysteine + Glycine (R04951, EC 3.4.11.1, 3.4.11.2, 3.4.11.23, 3.4.13.-). Catalysed by leucyl aminopeptidase: E2K93_01305, pepA; aminopeptidase N: pepN; dipeptidase D: E2K93_06295; PepB aminopeptidase: pepB.
- Glutathione disulfide <=> Glutathione. 2 Glutathione + NADP+ <=> Glutathione disulfide + NADPH + H+ (R00115, EC 1.8.1.7). Catalysed by glutathione reductase (NADPH): gorA (E2K93_08710).
- Glutathione disulfide <=> Glutathione. Hydrogen peroxide + 2 Glutathione <=> Glutathione disulfide + 2 H2O (R00274, EC 1.11.1.9). Catalysed by glutathione peroxidase: E2K93_00270, E2K93_11090.
- Glutathione disulfide <=> Glutathione. 2 Glutathione + ROOH <=> Glutathione disulfide + H2O + ROH (R12578, EC 1.11.1.27). Catalysed by glutathione-dependent peroxiredoxin: E2K93_07755; glutaredoxin/glutathione-dependent peroxiredoxin: E2K93_08750.
- L-Fucose <=> L-Fucono-1,5-lactone. L-Fucose + NAD+ <=> L-Fucono-1,5-lactone + NADH + H+ (R08926, EC 1.1.1.122). Catalysed by D-threo-aldose 1-dehydrogenase: E2K93_03850.
- L-Fucono-1,5-lactone <=> L-Fuconate. L-Fucono-1,5-lactone + H2O <=> L-Fuconate (R10689, EC 3.1.1.120). Catalysed by L-fucono-1,5-lactonase: E2K93_03845.
- (R)-2,3-Dihydroxypropane-1-sulfonate <=> (2R)-3-Sulfolactate. (R)-2,3-Dihydroxypropane-1-sulfonate + 2 NAD+ + H2O <=> (2R)-3-Sulfolactate + 2 NADH + 2 H+ (R09545, EC 1.1.1.308). Catalysed by sulfopropanediol 3-dehydrogenase: hisD (E2K93_07265).
- Peptide <=> L-Proline. Peptide + H2O <=> L-Proline + Peptide (R00135, EC 3.4.11.5). Catalysed by proline iminopeptidase: pip (E2K93_05575).
- 4-Hydroxy-2-oxoglutarate <=> Glyoxylate. 4-Hydroxy-2-oxoglutarate <=> Pyruvate + Glyoxylate (R00470, EC 4.1.3.42). Catalysed by 2-dehydro-3-deoxyphosphogluconate aldolase / (4S)-4-hydroxy-2-oxoglutarate aldolase: eda, E2K93_17575.
- L-Asparagine <=> L-Aspartate. L-Asparagine + H2O <=> L-Aspartate + Ammonia (R00485, EC 3.5.1.1). Catalysed by L-asparaginase: E2K93_07885; L-asparaginase / beta-aspartyl-peptidase: E2K93_00180.
- Nitrile <=> Ammonia. Nitrile + 2 H2O <=> Carboxylate + Ammonia (R00540, EC 3.5.5.1). Catalysed by nitrilase: E2K93_09130.
- L-Asparagine <=> L-Aspartate. ATP + L-Aspartate + L-Glutamine + H2O <=> AMP + Diphosphate + L-Asparagine + L-Glutamate (R00578, EC 6.3.5.4). Catalysed by asparagine synthase (glutamine-hydrolysing): E2K93_07155, E2K93_16310.
- ITP <=> IMP. ITP + H2O <=> IMP + Diphosphate (R00720, EC 3.6.1.66). Catalysed by XTP/dITP diphosphohydrolase: E2K93_11950; nucleoside triphosphate diphosphatase: mazG.
- ITP <=> IDP. ATP + IDP <=> ADP + ITP (R00722, EC 2.7.4.6). Catalysed by nucleoside-diphosphate kinase: E2K93_11555.
- Ethanol <=> Acetaldehyde. Ethanol + NAD+ <=> Acetaldehyde + NADH + H+ (R00754, EC 1.1.1.1). Catalysed by S-(hydroxymethyl)glutathione dehydrogenase / alcohol dehydrogenase: E2K93_00230; acetaldehyde dehydrogenase / alcohol dehydrogenase: adhE; alcohol dehydrogenase: yiaY.
- ADP-ribose <=> D-Ribose 5-phosphate. ADP-ribose + H2O <=> AMP + D-Ribose 5-phosphate (R01054, EC 3.6.1.13, 3.6.1.-). Catalysed by ADP-ribose diphosphatase: E2K93_11605; ADP compounds hydrolase: nudE (E2K93_06285).
- Butanal <=> Butanoyl-CoA. Butanal + CoA + NAD+ <=> Butanoyl-CoA + NADH + H+ (R01172, EC 1.2.1.10, 1.2.1.87). Catalysed by acetaldehyde dehydrogenase / alcohol dehydrogenase: adhE; acetaldehyde/propanal dehydrogenase: E2K93_11205.
- D-Xylose <=> D-Xylonolactone. D-Xylose + NAD+ <=> D-Xylonolactone + NADH + H+ (R01429, EC 1.1.1.175). Catalysed by D-xylose 1-dehydrogenase: E2K93_07470.
- Cob(I)alamin <=> Cobamide coenzyme. ATP + Cob(I)alamin <=> Triphosphate + Cobamide coenzyme (R01492, EC 2.5.1.17). Catalysed by cob(I)alamin adenosyltransferase: cobO.
- Deoxycytidine <=> dCMP. dCMP + H2O <=> Deoxycytidine + Orthophosphate (R01664, EC 3.1.3.5, 3.1.3.89). Catalysed by 5'/3'-nucleotidase: surE; 5'-deoxynucleotidase: E2K93_15530.
- Pyridoxal <=> Pyridoxamine. Pyridoxamine + H2O + Oxygen <=> Pyridoxal + Ammonia + Hydrogen peroxide (R01710, EC 1.4.3.5). Catalysed by pyridoxamine 5'-phosphate oxidase: pdxH.
- Pyridoxal <=> Pyridoxine. Pyridoxine + Oxygen <=> Pyridoxal + Hydrogen peroxide (R01711, EC 1.4.3.5). Catalysed by pyridoxamine 5'-phosphate oxidase: pdxH.
- (R)-S-Lactoylglutathione <=> (R)-Lactate. (R)-S-Lactoylglutathione + H2O <=> Glutathione + (R)-Lactate (R01736, EC 3.1.2.6). Catalysed by hydroxyacylglutathione hydrolase: gloB (E2K93_00665), E2K93_01085.
- 2-Keto-D-gluconic acid <=> D-Gluconic acid. D-Gluconic acid + FAD <=> 2-Keto-D-gluconic acid + FADH2 (R01741, EC 1.1.99.3). Catalysed by gluconate 2-dehydrogenase gamma chain: E2K93_06825.
- O-Acetyl-L-homoserine <=> L-Homoserine. Acetyl-CoA + L-Homoserine <=> CoA + O-Acetyl-L-homoserine (R01776, EC 2.3.1.31). Catalysed by homoserine O-succinyltransferase/O-acetyltransferase: metA.
- D-Glucosamine <=> D-Glucosamine 6-phosphate. ATP + D-Glucosamine <=> ADP + D-Glucosamine 6-phosphate (R01961, EC 2.7.1.8). Catalysed by glucosamine kinase: E2K93_13990.
- O-Acetyl-L-homoserine <=> L-Homocysteine. O-Acetyl-L-homoserine + Thiosulfate + Thioredoxin + H+ <=> L-Homocysteine + Sulfite + Thioredoxin disulfide + Acetate (R02026). Catalysed by cystathionine gamma-synthase: metB.
- Imidazole-4-acetaldehyde <=> Imidazole-4-acetate. Imidazole-4-acetaldehyde + NAD+ + H2O <=> Imidazole-4-acetate + NADH + H+ (R04065, EC 1.2.1.3). Catalysed by aldehyde dehydrogenase (NAD+): E2K93_06080, E2K93_12805, E2K93_16585.
- N-Methylhistamine <=> Methylimidazole acetaldehyde. N-Methylhistamine + H2O + Oxygen <=> Methylimidazole acetaldehyde + Ammonia + Hydrogen peroxide (R04674, EC 1.4.3.4). Catalysed by monoamine oxidase: E2K93_09305.
- Arachidonate <=> Phosphatidylcholine. Phosphatidylcholine + H2O <=> 1-Acyl-sn-glycero-3-phosphocholine + Arachidonate (R01317, EC 3.1.1.4). Catalysed by phospholipase A1/A2: E2K93_14310.
- Nicotinamide-beta-riboside <=> Nicotinamide. Nicotinamide-beta-riboside + Orthophosphate <=> Nicotinamide + alpha-D-Ribose 1-phosphate (R02294, EC 2.4.2.1). Catalysed by purine-nucleoside phosphorylase: deoD.
- Nicotinamide-beta-riboside <=> Nicotinamide D-ribonucleotide. Nicotinamide D-ribonucleotide + H2O <=> Nicotinamide-beta-riboside + Orthophosphate (R02323, EC 3.1.3.5). Catalysed by 5'/3'-nucleotidase: surE.
- Nicotinamide D-ribonucleotide <=> NAD+. NAD+ + H2O <=> AMP + Nicotinamide D-ribonucleotide (R00103, EC 3.6.1.9). Catalysed by nucleoside triphosphate diphosphatase: mazG.
- Nicotinamide D-ribonucleotide <=> NAD+. ATP + Nicotinamide D-ribonucleotide <=> Diphosphate + NAD+ (R00137, EC 2.7.7.18). Catalysed by nicotinate-nucleotide adenylyltransferase: nadD.
- Deoxycytidine <=> Deoxyuridine. Deoxycytidine + H2O <=> Deoxyuridine + Ammonia (R02485, EC 3.5.4.5). Catalysed by cytidine deaminase: E2K93_07935.
- Deoxyuridine <=> dUMP. ATP + Deoxyuridine <=> ADP + dUMP (R02099, EC 2.7.1.21). Catalysed by thymidine kinase: E2K93_16795.
- Deoxyuridine <=> dUMP. dUMP + H2O <=> Deoxyuridine + Orthophosphate (R02102, EC 3.1.3.5, 3.1.3.89). Catalysed by 5'/3'-nucleotidase: surE; 5'-deoxynucleotidase: E2K93_15530.
- Deoxyuridine <=> Uracil. Deoxyuridine + Orthophosphate <=> Uracil + 2-Deoxy-D-ribose 1-phosphate (R02484, EC 2.4.2.3, 2.4.2.4, 2.4.2.1). Catalysed by uridine phosphorylase: E2K93_16840; thymidine phosphorylase: deoA; purine-nucleoside phosphorylase: deoD.
- (R)-S-Lactoylglutathione <=> Methylglyoxal. (R)-S-Lactoylglutathione <=> Glutathione + Methylglyoxal (R02530, EC 4.4.1.5). Catalysed by lactoylglutathione lyase: gloA (E2K93_15620).
- beta-D-Fructose 6-phosphate <=> alpha-D-Glucose 6-phosphate. alpha-D-Glucose 6-phosphate <=> beta-D-Fructose 6-phosphate (R02740, EC 5.3.1.9). Catalysed by glucose-6-phosphate isomerase: E2K93_10660.
- 2-Deoxy-D-ribose 1-phosphate <=> 2-Deoxy-D-ribose 5-phosphate (R02749, EC 5.4.2.7). Catalysed by phosphopentomutase: E2K93_16815.
- 2-Deoxy-D-ribose 5-phosphate <=> D-Glyceraldehyde 3-phosphate. 2-Deoxy-D-ribose 5-phosphate <=> D-Glyceraldehyde 3-phosphate + Acetaldehyde (R01066, EC 4.1.2.4). Catalysed by deoxyribose-phosphate aldolase: deoC (E2K93_16800).
- 3-Oxoacyl-[acyl-carrier protein] <=> (3R)-3-Hydroxyacyl-[acyl-carrier protein]. (3R)-3-Hydroxyacyl-[acyl-carrier protein] + NADP+ <=> 3-Oxoacyl-[acyl-carrier protein] + NADPH + H+ (R02767, EC 1.1.1.100). Catalysed by 3-oxoacyl-[acyl-carrier protein] reductase: E2K93_14220, fabG.
- (3R)-3-Hydroxyacyl-[acyl-carrier protein] <=> trans-2,3-Dehydroacyl-[acyl-carrier protein]. (3R)-3-Hydroxyacyl-[acyl-carrier protein] <=> trans-2,3-Dehydroacyl-[acyl-carrier protein] + H2O (R10208, EC 4.2.1.59). Catalysed by 3-hydroxyacyl-[acyl-carrier protein] dehydratase / trans-2-decenoyl-[acyl-carrier protein] isomerase: fabA; 3-hydroxyacyl-[acyl-carrier-protein] dehydratase: fabZ.
- UDP-N-acetylmuramoyl-L-alanine <=> UDP-N-acetylmuramoyl-L-alanyl-D-glutamate. ATP + UDP-N-acetylmuramoyl-L-alanine + D-Glutamate <=> ADP + Orthophosphate + UDP-N-acetylmuramoyl-L-alanyl-D-glutamate (R02783, EC 6.3.2.9). Catalysed by UDP-N-acetylmuramoylalanine--D-glutamate ligase: murD (E2K93_10705).
- UDP-N-acetylmuramoyl-L-alanyl-gamma-D-glutamyl-L-lysine <=> UDPMurNAc(oyl-L-Ala-D-gamma-Glu-L-Lys-D-Ala-D-Ala). ATP + UDP-N-acetylmuramoyl-L-alanyl-gamma-D-glutamyl-L-lysine + D-Alanyl-D-alanine <=> ADP + Orthophosphate + UDPMurNAc(oyl-L-Ala-D-gamma-Glu-L-Lys-D-Ala-D-Ala) (R04573, EC 6.3.2.10). Catalysed by UDP-N-acetylmuramoyl-tripeptide--D-alanyl-D-alanine ligase: murF.
- UDPMurNAc(oyl-L-Ala-D-gamma-Glu-L-Lys-D-Ala-D-Ala) <=> MurAc(oyl-L-Ala-D-gamma-Glu-L-Lys-D-Ala-D-Ala)-diphospho-undecaprenol. UDPMurNAc(oyl-L-Ala-D-gamma-Glu-L-Lys-D-Ala-D-Ala) + di-trans,poly-cis-Undecaprenyl phosphate <=> UMP + MurAc(oyl-L-Ala-D-gamma-Glu-L-Lys-D-Ala-D-Ala)-diphospho-undecaprenol (R05629, EC 2.7.8.13). Catalysed by phospho-N-acetylmuramoyl-pentapeptide-transferase: mraY.
- MurAc(oyl-L-Ala-D-gamma-Glu-L-Lys-D-Ala-D-Ala)-diphospho-undecaprenol <=> Undecaprenyl-diphospho-N-acetylmuramoyl-(N-acetylglucosamine)-L-alanyl-gamma-D-glutamyl-L-lysyl-D-alanyl-D-alanine. MurAc(oyl-L-Ala-D-gamma-Glu-L-Lys-D-Ala-D-Ala)-diphospho-undecaprenol + UDP-N-acetyl-alpha-D-glucosamine <=> Undecaprenyl-diphospho-N-acetylmuramoyl-(N-acetylglucosamine)-L-alanyl-gamma-D-glutamyl-L-lysyl-D-alanyl-D-alanine + UDP (R05662, EC 2.4.1.227). Catalysed by UDP-N-acetylglucosamine--N-acetylmuramyl-(pentapeptide) pyrophosphoryl-undecaprenol N-acetylglucosamine transferase: murG.
- XTP <=> Xanthosine 5'-phosphate. XTP + H2O <=> Xanthosine 5'-phosphate + Diphosphate (R02720, EC 3.6.1.66). Catalysed by XTP/dITP diphosphohydrolase: E2K93_11950.
- 5-Hydroxyindoleacetaldehyde <=> Serotonin. Serotonin + H2O + Oxygen <=> 5-Hydroxyindoleacetaldehyde + Ammonia + Hydrogen peroxide (R02908, EC 1.4.3.4). Catalysed by monoamine oxidase: E2K93_09305.
- Pantetheine <=> Pantetheine 4'-phosphate. ATP + Pantetheine <=> ADP + Pantetheine 4'-phosphate (R02971, EC 2.7.1.33). Catalysed by type III pantothenate kinase: E2K93_06205.
- Leukotriene B4 <=> Leukotriene A4. Leukotriene A4 + H2O <=> Leukotriene B4 (R03057, EC 3.3.2.6). Catalysed by leukotriene-A4 hydrolase: E2K93_14800.
- UDP-N-acetylmuramoyl-L-alanine <=> UDP-N-acetylmuramate. ATP + UDP-N-acetylmuramate + L-Alanine <=> ADP + Orthophosphate + UDP-N-acetylmuramoyl-L-alanine (R03193, EC 6.3.2.8). Catalysed by UDP-N-acetylmuramate--alanine ligase: murC (E2K93_10720).
- O-Acetyl-L-homoserine <=> L-Cystathionine. O-Acetyl-L-homoserine + L-Cysteine <=> L-Cystathionine + Acetate (R03217, EC 2.5.1.48). Catalysed by cystathionine gamma-synthase: metB.
- 4-Trimethylammoniobutanal <=> 4-Trimethylammoniobutanoate. 4-Trimethylammoniobutanal + NAD+ + H2O <=> 4-Trimethylammoniobutanoate + NADH + H+ (R03283, EC 1.2.1.3). Catalysed by aldehyde dehydrogenase (NAD+): E2K93_06080, E2K93_12805, E2K93_16585.
- 3-Carboxy-cis,cis-muconate <=> 3,4-Dihydroxybenzoate. 3,4-Dihydroxybenzoate + Oxygen <=> 3-Carboxy-cis,cis-muconate (R01631, EC 1.13.11.3). Catalysed by protocatechuate 3,4-dioxygenase, beta subunit: E2K93_12920.
- N6,N6,N6-Trimethyl-L-lysine <=> (3S)-3-Hydroxy-N6,N6,N6-trimethyl-L-lysine. N6,N6,N6-Trimethyl-L-lysine + 2-Oxoglutarate + Oxygen <=> (3S)-3-Hydroxy-N6,N6,N6-trimethyl-L-lysine + Succinate + CO2 (R03451, EC 1.14.11.8). Catalysed by trimethyllysine dioxygenase: E2K93_06085.
- 3'-AMP <=> Adenosine. 3'-AMP + H2O <=> Adenosine + Orthophosphate (R01562, EC 3.1.3.6). Catalysed by 5'/3'-nucleotidase: surE.
- 3'-UMP <=> Uridine. 3'-UMP + H2O <=> Uridine + Orthophosphate (R01877, EC 3.1.3.6). Catalysed by 5'/3'-nucleotidase: surE.
- Carbamate <=> Carbamoyl phosphate. ATP + Carbamate <=> ADP + Carbamoyl phosphate (R01395, EC 2.7.2.2, 6.3.5.5). Catalysed by carbamate kinase: arcC; carbamoyl-phosphate synthase large subunit: carB, E2K93_01495; carbamoyl-phosphate synthase small subunit: carA.
- L-Selenocysteine <=> L-Alanine + Hydrogen selenide. L-Selenocysteine + Reduced acceptor <=> Hydrogen selenide + L-Alanine + Acceptor (R03599, EC 4.4.1.16). Catalysed by cysteine desulfurase / selenocysteine lyase: sufS (E2K93_00290).
- Linoleate <=> Phosphatidylcholine. Phosphatidylcholine + H2O <=> 1-Acyl-sn-glycero-3-phosphocholine + Linoleate (R07064, EC 3.1.1.4). Catalysed by phospholipase A1/A2: E2K93_14310.
- Glutaminyl-tRNA <=> L-Glutamine. ATP + L-Glutamine + tRNA(Gln) <=> AMP + Diphosphate + Glutaminyl-tRNA (R03652, EC 6.1.1.18). Catalysed by glutaminyl-tRNA synthetase: glnS (E2K93_15310).
- Aminoacetone <=> Methylglyoxal. Aminoacetone + H2O + Oxygen <=> Methylglyoxal + Ammonia + Hydrogen peroxide (R02529, EC 1.4.3.4). Catalysed by monoamine oxidase: E2K93_09305.
- 3'-CMP <=> Cytidine. 3'-CMP + H2O <=> Cytidine + Orthophosphate (R02370, EC 3.1.3.6). Catalysed by 5'/3'-nucleotidase: surE.
- 3-Hydroxyisovaleryl-CoA <=> 3-Methylcrotonyl-CoA. 3-Hydroxyisovaleryl-CoA <=> 3-Methylcrotonyl-CoA + H2O (R04137, EC 4.2.1.17). Catalysed by 3-hydroxyacyl-CoA dehydrogenase / enoyl-CoA hydratase / 3-hydroxybutyryl-CoA epimerase: fadJ; 3-hydroxyacyl-CoA dehydrogenase / enoyl-CoA hydratase / 3-hydroxybutyryl-CoA epimerase / enoyl-CoA isomerase: fadB.
- Globoside <=> alpha-D-Galactosyl-(1->4)-beta-D-galactosyl-(1->4)-beta-D-glucosyl-(1<->1)-ceramide. alpha-D-Galactosyl-(1->4)-beta-D-galactosyl-(1->4)-beta-D-glucosyl-(1<->1)-ceramide + N-Acetyl-D-galactosamine <=> Globoside + H2O (R04184, EC 3.2.1.52). Catalysed by hexosaminidase: E2K93_13985.
- (2S,3S)-3-Hydroxy-2-methylbutanoyl-CoA <=> 2-Methylacetoacetyl-CoA. (2S,3S)-3-Hydroxy-2-methylbutanoyl-CoA + NAD+ <=> 2-Methylacetoacetyl-CoA + NADH + H+ (R04203, EC 1.1.1.35). Catalysed by 3-hydroxyacyl-CoA dehydrogenase / enoyl-CoA hydratase / 3-hydroxybutyryl-CoA epimerase: fadJ; 3-hydroxyacyl-CoA dehydrogenase / enoyl-CoA hydratase / 3-hydroxybutyryl-CoA epimerase / enoyl-CoA isomerase: fadB.
- (2S,3S)-3-Hydroxy-2-methylbutanoyl-CoA <=> 2-Methylbut-2-enoyl-CoA. (2S,3S)-3-Hydroxy-2-methylbutanoyl-CoA <=> 2-Methylbut-2-enoyl-CoA + H2O (R04204, EC 4.2.1.17). Catalysed by 3-hydroxyacyl-CoA dehydrogenase / enoyl-CoA hydratase / 3-hydroxybutyryl-CoA epimerase: fadJ; 3-hydroxyacyl-CoA dehydrogenase / enoyl-CoA hydratase / 3-hydroxybutyryl-CoA epimerase / enoyl-CoA isomerase: fadB.
- 2-Methylbut-2-enoyl-CoA <=> (S)-2-Methylbutanoyl-CoA. (S)-2-Methylbutanoyl-CoA + Acceptor <=> 2-Methylbut-2-enoyl-CoA + Reduced acceptor (R03172, EC 1.3.8.7). Catalysed by acyl-CoA dehydrogenase: E2K93_02555.
- N-Acetyl-D-galactosaminyl-(N-acetylneuraminyl)-D-galactosyl-D-glucosylceramide <=> GM3. N-Acetyl-D-galactosaminyl-(N-acetylneuraminyl)-D-galactosyl-D-glucosylceramide + H2O <=> GM3 + N-Acetyl-D-galactosamine (R04586, EC 3.2.1.52). Catalysed by hexosaminidase: E2K93_13985.
- 3-(3-Hydroxyphenyl)propanoic acid <=> 3-(2,3-Dihydroxyphenyl)propanoate. 3-(3-Hydroxyphenyl)propanoic acid + Oxygen + NADH + H+ <=> 3-(2,3-Dihydroxyphenyl)propanoate + H2O + NAD+ (R06786, EC 1.14.13.127). Catalysed by 3-(3-hydroxy-phenyl)propionate hydroxylase: E2K93_09020.
- 5-Hydroxyindoleacetaldehyde <=> 5-Hydroxyindoleacetate. 5-Hydroxyindoleacetaldehyde + NAD+ + H2O <=> 5-Hydroxyindoleacetate + H+ + NADH (R04903, EC 1.2.1.3). Catalysed by aldehyde dehydrogenase (NAD+): E2K93_06080, E2K93_12805, E2K93_16585.
- 5-Hydroxykynurenamine <=> 4,6-Dihydroxyquinoline. 5-Hydroxykynurenamine + H2O + Oxygen <=> 4,6-Dihydroxyquinoline + Ammonia + Hydrogen peroxide + H2O (R04908, EC 1.4.3.4). Catalysed by monoamine oxidase: E2K93_09305.
- L-Selenocysteine <=> L-Selenocystathionine. O-Phosphorylhomoserine + L-Selenocysteine <=> L-Selenocystathionine + Orthophosphate (R04944, EC 2.5.1.48). Catalysed by cystathionine gamma-synthase: metB.
- L-Selenocystathionine <=> Selenohomocysteine. L-Selenocystathionine + H2O <=> Selenohomocysteine + Ammonia + Pyruvate (R04941, EC 4.4.1.13). Catalysed by cysteine-S-conjugate beta-lyase: E2K93_16740.
- Selenohomocysteine <=> L-Selenomethionine. Selenohomocysteine + 5-Methyltetrahydropteroyltri-L-glutamate <=> L-Selenomethionine + Tetrahydropteroyltri-L-glutamate (R09365, EC 2.1.1.13, 2.1.1.14). Catalysed by 5-methyltetrahydrofolate--homocysteine methyltransferase: metH; 5-methyltetrahydropteroyltriglutamate--homocysteine methyltransferase: E2K93_07325.
- L-Selenomethionine <=> Methaneselenol. L-Selenomethionine + H2O <=> Methaneselenol + Ammonia + 2-Oxobutanoate (R04770, EC 4.4.1.11). Catalysed by methionine-gamma-lyase: megL.
- L-Selenomethionine <=> Selenomethionyl-tRNA(Met). ATP + L-Selenomethionine + tRNA(Met) <=> AMP + Diphosphate + Selenomethionyl-tRNA(Met) (R04773, EC 6.1.1.10). Catalysed by methionyl-tRNA synthetase: metG (E2K93_15385).
- L-Selenocysteine <=> L-Selenocystathionine. O-Succinyl-L-homoserine + L-Selenocysteine <=> L-Selenocystathionine + Succinate (R04946, EC 2.5.1.48). Catalysed by cystathionine gamma-synthase: metB.
- GA2 <=> Lactosylceramide. GA2 + H2O <=> Lactosylceramide + N-Acetyl-D-galactosamine (R03492, EC 3.2.1.52). Catalysed by hexosaminidase: E2K93_13985.
- Guanosine 3'-phosphate <=> Guanosine. Guanosine 3'-phosphate + H2O <=> Guanosine + Orthophosphate (R02148, EC 3.1.3.6). Catalysed by 5'/3'-nucleotidase: surE.
- trans-3-Chloroacrylic acid <=> trans-3-Chloroallyl aldehyde. trans-3-Chloroallyl aldehyde + H2O <=> trans-3-Chloroacrylic acid + 2 H+ (R05237, EC 1.2.1.3). Catalysed by aldehyde dehydrogenase (NAD+): E2K93_06080, E2K93_12805, E2K93_16585.
- trans-3-Chloroallyl aldehyde <=> trans-3-Chloro-2-propene-1-ol. trans-3-Chloro-2-propene-1-ol + NAD+ <=> trans-3-Chloroallyl aldehyde + NADH + H+ (R05233, EC 1.1.1.1). Catalysed by S-(hydroxymethyl)glutathione dehydrogenase / alcohol dehydrogenase: E2K93_00230; acetaldehyde dehydrogenase / alcohol dehydrogenase: adhE; alcohol dehydrogenase: yiaY.
- cis-3-Chloroacrylic acid <=> cis-3-Chloroallyl aldehyde. cis-3-Chloroallyl aldehyde + H2O <=> cis-3-Chloroacrylic acid + 2 H+ (R05238, EC 1.2.1.3). Catalysed by aldehyde dehydrogenase (NAD+): E2K93_06080, E2K93_12805, E2K93_16585.
- cis-3-Chloroallyl aldehyde <=> cis-3-Chloro-2-propene-1-ol. cis-3-Chloro-2-propene-1-ol + NAD+ <=> cis-3-Chloroallyl aldehyde + NADH + H+ (R05234, EC 1.1.1.1). Catalysed by S-(hydroxymethyl)glutathione dehydrogenase / alcohol dehydrogenase: E2K93_00230; acetaldehyde dehydrogenase / alcohol dehydrogenase: adhE; alcohol dehydrogenase: yiaY.
- Chloroacetic acid <=> Chloroacetaldehyde. Chloroacetaldehyde + NAD+ + H2O <=> Chloroacetic acid + NADH + H+ (R05286, EC 1.2.1.3). Catalysed by aldehyde dehydrogenase (NAD+): E2K93_06080, E2K93_12805, E2K93_16585.
- Reduced riboflavin <=> Riboflavin. Reduced riboflavin + NADP+ <=> Riboflavin + NADPH + H+ (R05707, EC 1.5.1.41). Catalysed by NAD(P)H-flavin reductase: E2K93_09505.
- L-Allothreonine <=> Glycine. L-Allothreonine <=> Glycine + Acetaldehyde (R06171, EC 4.1.2.48). Catalysed by threonine aldolase: ltaE.
- 1-(1-Alkenyl)-sn-glycero-3-phosphoethanolamine <=> O-1-Alk-1-enyl-2-acyl-sn-glycero-3-phosphoethanolamine. O-1-Alk-1-enyl-2-acyl-sn-glycero-3-phosphoethanolamine + H2O <=> 1-(1-Alkenyl)-sn-glycero-3-phosphoethanolamine + Carboxylate (R07379, EC 3.1.1.4). Catalysed by phospholipase A1/A2: E2K93_14310.
- Reduced riboflavin <=> Riboflavin. Reduced riboflavin + NAD+ <=> Riboflavin + NADH + H+ (R09750, EC 1.5.1.41). Catalysed by NAD(P)H-flavin reductase: E2K93_09505.
- Linamarin <=> Acetone cyanohydrin. Linamarin + H2O <=> Acetone cyanohydrin + beta-D-Glucose (R10040, EC 3.2.1.21). Catalysed by beta-glucosidase: E2K93_02170, E2K93_02230, E2K93_08800; beta-glucosidase: E2K93_02240.
- Biotin sulfoxide <=> Biotin. Biotin sulfoxide + NADPH + H+ <=> Biotin + NADP+ + H2O (R10127, EC 1.-.-.-). Catalysed by biotin/methionine sulfoxide reductase: E2K93_02495.
- (S)-2-Aminobutanoate <=> 2-Oxobutanoate. (S)-2-Aminobutanoate + 2-Oxoglutarate <=> 2-Oxobutanoate + L-Glutamate (R10991, EC 2.6.1.42). Catalysed by branched-chain amino acid aminotransferase: E2K93_06935, E2K93_07860.
- (S)-2-Aminobutanoate <=> gamma-L-Glutamyl-L-2-aminobutyrate. ATP + L-Glutamate + (S)-2-Aminobutanoate <=> ADP + Orthophosphate + gamma-L-Glutamyl-L-2-aminobutyrate (R10993, EC 6.3.2.2). Catalysed by glutamate---cysteine ligase: E2K93_12880.
- gamma-L-Glutamyl-L-2-aminobutyrate <=> Ophthalmate. ATP + gamma-L-Glutamyl-L-2-aminobutyrate + Glycine <=> ADP + Orthophosphate + Ophthalmate (R10994, EC 6.3.2.3). Catalysed by glutathione synthase: gshB.
- H. pylori KDO2-lipid IVA <=> Stearoyl-KDO2-lipid IVA. Octadecanoyl-[acyl-carrier protein] + H. pylori KDO2-lipid IVA <=> Stearoyl-KDO2-lipid IVA + Acyl-carrier protein (R12193, EC 2.3.1.-). Catalysed by Kdo2-lipid IVA lauroyltransferase/acyltransferase: lpxL.
- Acyl-[acyl-carrier protein] <=> Acyl phosphate. Acyl-[acyl-carrier protein] + Orthophosphate <=> Acyl phosphate + Acyl-carrier protein (R12240, EC 2.3.1.274). Catalysed by phosphate acyltransferase: plsX (E2K93_16105).
- Daidzin <=> Daidzein. Daidzin + H2O <=> Daidzein + beta-D-Glucose (R13051, EC 3.2.1.21). Catalysed by beta-glucosidase: E2K93_02170, E2K93_02230, E2K93_08800; beta-glucosidase: E2K93_02240.
- Acyl-[acyl-carrier protein] + Malonyl-[acyl-carrier protein] <=> 3-Oxoacyl-[acyl-carrier protein] + CO2 + Acyl-carrier protein (R02768, EC 2.3.1.179, 2.3.1.41). Catalysed by 3-oxoacyl-[acyl-carrier-protein] synthase I: fabB; 3-oxoacyl-[acyl-carrier-protein] synthase II: fabF.

## Other genes on the map
- ccoN (E2K93_16445): cytochrome-c oxidase, cbb3-type subunit I [K00404; EC 7.1.1.9]
- ccoO (E2K93_16440): cytochrome-c oxidase, cbb3-type subunit II [K00405]
- ccoP (E2K93_16430): cytochrome-c oxidase, cbb3-type subunit III [K00406]
- E2K93_16435: cbb3-type cytochrome oxidase subunit 3 [K00407]
- petA (E2K93_10550): ubiquinol-cytochrome c reductase iron-sulfur subunit [K00411; EC 7.1.1.8]
- E2K93_10555: cytochrome bc complex cytochrome b subunit [K00412]
- E2K93_10560: cytochrome c1 [K00413]
- E2K93_05980: acyl-CoA desaturase [K00507; EC 1.14.19.1]
- atpB (E2K93_08380): F0F1 ATP synthase subunit A [K02108]
- atpF (E2K93_08370): F0F1 ATP synthase subunit B [K02109]
- atpE (E2K93_08375): F0F1 ATP synthase subunit C [K02110]
- atpA (E2K93_08360): F0F1 ATP synthase subunit alpha [K02111; EC 7.1.2.2, 7.2.2.1]
- atpD (E2K93_08350): F0F1 ATP synthase subunit beta [K02112; EC 7.1.2.2, 7.2.2.1]
- atpH (E2K93_08365): F0F1 ATP synthase subunit delta [K02113]
- atpC (E2K93_08345): F0F1 ATP synthase subunit epsilon [K02114]
- atpG (E2K93_08355): F0F1 ATP synthase subunit gamma [K02115]
- E2K93_06690: cytochrome c oxidase assembly protein [K02258]
- ctaD (E2K93_06685): cytochrome c oxidase subunit I [K02274; EC 7.1.1.9]
- coxB (E2K93_06680): cytochrome c oxidase subunit II [K02275; EC 7.1.1.9]
- E2K93_06695: cytochrome c oxidase subunit 3 [K02276; EC 7.1.1.9]
- torC (E2K93_05205): pentaheme c-type cytochrome TorC [K03532]
- torD (E2K93_05215): molecular chaperone TorD [K03533]
- E2K93_10685: peptidoglycan glycosyltransferase FtsI [K03587; EC 3.4.16.4]
- mrcB (E2K93_10255): penicillin-binding protein 1B [K05365; EC 2.4.99.28, 3.4.16.4]
- E2K93_09855: penicillin-binding protein 1A [K05366; EC 2.4.99.28, 3.4.16.4]
- mrdA (E2K93_14415): penicillin-binding protein 2 [K05515; EC 3.4.16.4]
- E2K93_14400: D-alanyl-D-alanine carboxypeptidase [K07258; EC 3.4.16.4]
- E2K93_08785: hypothetical protein [K08738]

## Modules complete in this genome
- Valine/isoleucine biosynthesis, pyruvate => valine / 2-oxobutanoate => isoleucine (M00019)
- Serine biosynthesis, glycerate-3P => serine (M00020)
- Cysteine biosynthesis, serine => cysteine (M00021)
- Shikimate pathway, phosphoenolpyruvate + erythrose-4P => chorismate (M00022)
- Tryptophan biosynthesis, chorismate => tryptophan (M00023)
- Riboflavin biosynthesis, plants and bacteria, GTP => riboflavin/FMN/FAD (M00125)
- Tetrahydrofolate biosynthesis, GTP => THF (M00126)
- Histidine biosynthesis, PRPP => histidine (M00026)
- Ornithine biosynthesis, glutamate => ornithine (M00028)
- De novo purine biosynthesis, PRPP + glutamine => IMP (M00048)
- Adenine ribonucleotide biosynthesis, IMP => ADP,ATP (M00049)
- Guanine ribonucleotide biosynthesis, IMP => GDP,GTP (M00050)
- Pyrimidine ribonucleotide biosynthesis, UMP => UDP/UTP,CDP/CTP (M00052)
- Cytochrome c oxidase, cbb3-type (M00156)
- Deoxyribonucleotide biosynthesis, ADP/GDP/CDP/UDP => dATP/dGTP/dCTP/dUTP (M00053)
- Leucine degradation, leucine => acetoacetate + acetyl-CoA (M00036)
- beta-Oxidation, acyl-CoA synthesis (M00086)
- CMP-KDO biosynthesis, ribulose-5P => CMP-KDO (M00063)
- Tryptophan metabolism, tryptophan => kynurenine => 2-aminomuconate (M00038)
- Histidine degradation, histidine => N-formiminoglutamate => glutamate (M00045)
- NADH:quinone oxidoreductase, prokaryotes (M00144)
- Succinate dehydrogenase, prokaryotes (M00149)
- Citrate cycle, first carbon oxidation, oxaloacetate => 2-oxoglutarate (M00010)
- Citrate cycle, second carbon oxidation, 2-oxoglutarate => oxaloacetate (M00011)
- Glycolysis, core module involving three-carbon compounds (M00002)
- Gluconeogenesis, oxaloacetate => fructose-6P (M00003)
- Pentose phosphate pathway (Pentose phosphate cycle) (M00004)
- PRPP biosynthesis, ribose-5P => PRPP (M00005)
- Pentose phosphate pathway, oxidative phase, glucose-6P => ribulose-5P (M00006)
- Glycolysis (Embden-Meyerhof pathway), glucose => pyruvate (M00001)
- NAD biosynthesis, aspartate => quinolinate => NAD (M00115)
- Ubiquinone biosynthesis, prokaryotes, chorismate (+ polyprenyl-PP) => ubiquinol (M00117)
- Glutathione biosynthesis, glutamate => glutathione (M00118)
- Pentose phosphate pathway, non-oxidative phase, fructose-6P => ribose-5P (M00007)
- Entner-Doudoroff pathway, glucose-6P => glyceraldehyde-3P + pyruvate (M00008)
- Citrate cycle (TCA cycle, Krebs cycle) (M00009)
- Proline biosynthesis, glutamate => proline (M00015)
- Lysine biosynthesis, succinyl-DAP pathway, aspartate => lysine (M00016)
- Methionine biosynthesis, aspartate => homoserine => methionine (M00017)
- Threonine biosynthesis, aspartate => homoserine => threonine (M00018)
- Coenzyme A biosynthesis, pantothenate => CoA (M00120)
- Heme biosynthesis, plants and bacteria, glutamate => heme (M00121)
- Biotin biosynthesis, pimeloyl-ACP/CoA => biotin (M00123)
- Pyridoxal phosphate biosynthesis, erythrose-4P => pyridoxal-P (M00124)
- Assimilatory sulfate reduction, sulfate => H2S (M00176)
- Cytochrome bc1 complex respiratory unit (M00151)
- Cytochrome c oxidase, prokaryotes (M00155)
- UDP-Glc biosynthesis, Glc => UDP-Glc (M00549)
- Galactonate degradation, De Ley-Doudoroff pathway, galactonate => glycerate-3P (M00552)
- Glycine cleavage system (M00621)
- Galactose degradation, Leloir pathway, galactose => alpha-D-glucose-1P (M00632)
- UDP-Gal biosynthesis, Gal => UDP-Gal (M00554)
- Dissimilatory nitrate reduction, nitrate => ammonia (M00530)
- Isoleucine biosynthesis, threonine => 2-oxobutanoate => isoleucine (M00570)
- F-type ATPase, prokaryotes and chloroplasts (M00157)
- Phosphate acetyltransferase-acetate kinase pathway, acetyl-CoA => acetate (M00579)
- Leucine biosynthesis, 2-oxoisovalerate => 2-oxoisocaproate (M00432)
- Fatty acid biosynthesis, initiation (M00082)
- Fatty acid biosynthesis, elongation (M00083)
- Pyruvate oxidation, pyruvate => acetyl-CoA (M00307)
- beta-Oxidation (M00087)
- Phosphatidylethanolamine (PE) biosynthesis, PA => PS => PE (M00093)
- Arginine biosynthesis, ornithine => arginine (M00844)
- Siroheme biosynthesis, glutamyl-tRNA => siroheme (M00846)
- Glycogen degradation, glycogen => glucose-6P (M00855)
- dTDP-L-Rha biosynthesis, Glc-1P => dTDP-L-Rha (M00793)
- Glycogen biosynthesis, glucose-1P => glycogen/starch (M00854)
- Lipoic acid biosynthesis, plants and bacteria, octanoyl-ACP => dihydrolipoyl-E2/H (M00881)
- Molybdenum cofactor biosynthesis, GTP => molybdenum cofactor (M00880)
- Proline degradation, proline => glutamate (M00970)
- UDP-GlcNAc biosynthesis, prokaryotes, Fru-6P => UDP-GlcNAc (M00909)
- NAD biosynthesis, tryptophan => quinolinate => NAD (M00912)
- UDP-MurNAc biosynthesis, Fru-6P => UDP-MurNAc (M00995)
- UDP-GalNAcA biosynthesis, UDP-GlcNAc => UDP-GalNAcA (M01036)
- UDP-GlcA/GalA biosynthesis, UDP-Glc => UDP-GlcA => UDP-GalA (M00999)
- UDP-ManNAcA biosynthesis, UDP-GlcNAc => UDP-ManNAcA (M01014)
- UDP-MurNAc biosynthesis, anhMurNAc => UDP-MurNAc (M00996)
- Methylcitrate cycle (M00982)

## Related pathways
- Glycolysis / Gluconeogenesis; Citrate cycle (TCA cycle); Pentose phosphate pathway; Pentose and glucuronate interconversions; Fructose and mannose metabolism; Galactose metabolism; Ascorbate and aldarate metabolism; Fatty acid biosynthesis; Fatty acid degradation; Ubiquinone and other terpenoid-quinone biosynthesis; Oxidative phosphorylation; Arginine biosynthesis; Purine metabolism; Pyrimidine metabolism; Alanine, aspartate and glutamate metabolism; Glycine, serine and threonine metabolism; Monobactam biosynthesis; Cysteine and methionine metabolism; Valine, leucine and isoleucine degradation; Valine, leucine and isoleucine biosynthesis; Lysine biosynthesis; Lysine degradation; Arginine and proline metabolism; Carbapenem biosynthesis; Histidine metabolism; Tyrosine metabolism; Phenylalanine metabolism; Benzoate degradation; Tryptophan metabolism; Phenylalanine, tyrosine and tryptophan biosynthesis; Novobiocin biosynthesis; beta-Alanine metabolism; Taurine and hypotaurine metabolism; Selenocompound metabolism; Cyanoamino acid metabolism; D-Amino acid metabolism; Glutathione metabolism; Starch and sucrose metabolism; Other glycan degradation; Amino sugar and nucleotide sugar metabolism; Streptomycin biosynthesis; Polyketide sugar unit biosynthesis; Acarbose and validamycin biosynthesis; Lipopolysaccharide biosynthesis; O-Antigen nucleotide sugar biosynthesis; O-Antigen repeat unit biosynthesis; Exopolysaccharide biosynthesis; Peptidoglycan biosynthesis; Teichoic acid biosynthesis; Glycerolipid metabolism; Inositol phosphate metabolism; Glycerophospholipid metabolism; Ether lipid metabolism; Arachidonic acid metabolism; alpha-Linolenic acid metabolism; Sphingolipid metabolism; Pyruvate metabolism; Dioxin degradation; Xylene degradation; Chloroalkane and chloroalkene degradation; Naphthalene degradation; Aminobenzoate degradation; Glyoxylate and dicarboxylate metabolism; Nitrotoluene degradation; Propanoate metabolism; Styrene degradation; Butanoate metabolism; C5-Branched dibasic acid metabolism; One carbon pool by folate; Methane metabolism; Carbon fixation by Calvin cycle; Other carbon fixation pathways; Thiamine metabolism; Riboflavin metabolism; Vitamin B6 metabolism; Nicotinate and nicotinamide metabolism; Pantothenate and CoA biosynthesis; Biotin metabolism; Lipoic acid metabolism; Folate biosynthesis; Porphyrin metabolism; Terpenoid backbone biosynthesis; Pinene, camphor and geraniol degradation; Nitrogen metabolism; Sulfur metabolism; Caprolactam degradation; Degradation of flavonoids; Biosynthesis of various plant secondary metabolites; Biosynthesis of unsaturated fatty acids
